Ubiquinone and other terpenoid-quinone biosynthesis in Flavobacterium johnsoniae (strain ATCC 17061 / DSM 2064 / UW101)
Subsystem of Path2Models BMID000000140637, a genome-scale metabolic model of Flavobacterium johnsoniae (strain ATCC 17061 / DSM 2064 / UW101). It holds 17 reactions and 17 genes.
The model assigns no subsystems; reactions are grouped by the KEGG pathway of their KEGG reaction, so a group may be only a fragment of its pathway. Arrows are two-way because the pipeline did not curate directions.

1. 4-(2-carboxyphenyl)-4-oxobutanoyl-CoA dehydratase (cyclizing), EC 4.1.3.36
   H2O + 1,4-dihydroxy-2-naphthoyl-CoA(4-) <=> H(+) + 4-(2'-carboxyphenyl)-4-oxobutyryl-CoA  (intracellular)
   Genes: FJOH_RS14450 or MetaCyc_GIXN_2848_MONOMER

2. O-Succinylbenzoate:CoA ligase (AMP-forming), EC 6.2.1.26
   diphosphate(3-) + AMP + 4-(2'-carboxyphenyl)-4-oxobutyryl-CoA <=> CoA + 2-succinatobenzoate + ATP  (intracellular)
   Genes: FJOH_RS24695

3. chorismate hydroxymutase, EC 5.4.4.2, 5.4.99.6
   chorismate(2-) <=> isochorismate(2-)  (intracellular)
   Genes: FJOH_RS24365 or MetaCyc_GIXN_4795_MONOMER

4. 2-succinyl-5-enolpyruvyl-6-hydroxy-3-cyclohexene-1-carboxylate synthase, EC 2.2.1.9
   H(+) + 2-oxoglutarate + isochorismate(2-) <=> CO(2) + 2-succinyl-5-enolpyruvyl-6-hydroxy-3-cyclohexene-1-carboxylate  (intracellular)
   Genes: menD

5. 4-Hydroxyphenylpyruvate:oxygen oxidoreductase (hydroxylating,decarboxylating), EC 1.13.11.27
   CO(2) + homogentisate <=> 3-(4-hydroxyphenyl)pyruvate + dioxygen  (intracellular)
   Genes: hppD or MetaCyc_GIXN_750_MONOMER

6. L-tyrosine:2-oxoglutarate aminotransferase, EC 2.6.1.1, 2.6.1.5, 2.6.1.57, 2.6.1.9
   2-oxoglutarate + L-tyrosine zwitterion <=> 3-(4-hydroxyphenyl)pyruvate + L-glutamate  (intracellular)
   Genes: FJOH_RS09055 or FJOH_RS11825 or FJOH_RS01170 or hisC

7. R04987, EC 1.14.13.-
   3-(all-trans-octaprenyl)benzene-1,2-diol + H2O + NADP(+) <=> H(+) + 2-octaprenylphenol + dioxygen + NADPH  (intracellular)

8. 3-octaprenyl-4-hydroxybenzoate carboxy-lyase, EC 4.1.1.-
   H(+) + 4-hydroxy-3-octaprenylbenzoate <=> CO(2) + 2-octaprenylphenol  (intracellular)

9. all-trans-polyprenyl diphosphate:1,4-dihydroxy-2-naphthoate polyprenyltransferase, EC 2.5.1.74
   1,4-dihydroxy-2-naphthoate + all-trans-Octaprenyl diphosphate <=> diphosphate(3-) + CO(2) + 2-Demethylmenaquinone  (intracellular)
   Genes: menA

10. S-adenosyl-L-methione:demethylmenaquinone methyltransferase, EC 2.1.1.163
   H(+) + S-adenosyl-L-homocysteine + Menaquinone <=> S-adenosyl-L-methionine + 2-Demethylmenaquinone  (intracellular)
   Genes: ubiE

11. R06859, EC 2.1.1.163
   H(+) + Phylloquinone + S-adenosyl-L-homocysteine <=> S-adenosyl-L-methionine + demethylphylloquinone  (intracellular)
   Genes: ubiE

12. R06858, EC 2.5.1.-
   1,4-dihydroxy-2-naphthoate + Phytyl diphosphate <=> diphosphate(3-) + CO(2) + demethylphylloquinone  (intracellular)
   Genes: menA

13. Polyisopentenylpyrolinate:4-hydroxybenzoate nonaprenyltransferase, EC 2.5.1.-, 2.5.1.39
   H(+) + diphosphate(3-) + 4-Hydroxy-3-polyprenylbenzoate <=> 4-hydroxybenzoate + all-trans-Polyprenyl diphosphate  (intracellular)
   Genes: FJOH_RS15315

14. all-trans-octaprenyl-diphosphate:4-hydroxybenzoate 3-octaprenyltransferase, EC 2.5.1.-, 2.5.1.39
   4-hydroxybenzoate + all-trans-Octaprenyl diphosphate <=> diphosphate(3-) + 4-hydroxy-3-octaprenylbenzoate  (intracellular)
   Genes: FJOH_RS15315 or MetaCyc_GIXN_1414_MONOMER

15. R08774, EC 2.1.1.201
   S-adenosyl-L-homocysteine + 2-Polyprenyl-3-methyl-6-methoxy-1,4-benzoquinone <=> S-adenosyl-L-methionine + 2-Polyprenyl-6-methoxy-1,4-benzoquinone  (intracellular)
   Genes: ubiE

16. methyltransferase, EC 2.1.1.163, 2.1.1.201
   H(+) + S-adenosyl-L-homocysteine + 2-Octaprenyl-3-methyl-6-methoxy-1,4-benzoquinone <=> S-adenosyl-L-methionine + 6-methoxy-2-octaprenyl-1,4-benzoquinone  (intracellular)
   Genes: ubiE

17. S-adenosyl-L-methionine:3-(all-trans-octaprenyl)benzene-1,2-diol 2-O-methyltransferase, EC 2.1.1.222, 2.1.1.64
   H(+) + 2-methoxy-6-(all-trans-octaprenyl)phenol + S-adenosyl-L-homocysteine <=> S-adenosyl-L-methionine + 3-(all-trans-octaprenyl)benzene-1,2-diol  (intracellular)
   Genes: MetaCyc_GIXN_1744_MONOMER